Glycine, serine, alanine, and threonine metabolism in Pseudomonas putida KT2440
Subsystem of simplified_wt_putida (SBGlab/PET2PHA), a genome-scale metabolic model of Pseudomonas putida KT2440. It holds 3 reactions and 4 genes.
The model file names no subsystems; reactions are grouped by the subsystem or pathway that their identifiers have in BiGG, VMH, KEGG or MetaCyc, so a group may be only a fragment of its pathway.

1. glycine hydroxymethyltransferase
   5 6 7 8 Tetrahydrofolate + L_Serine => H2O + Glycine + 5 10 Methylenetetrahydrofolate  (cytosol)
   Genes: PP_0671 or PP_0322

2. Threonine Aldolase
   L_Threonine <=> Acetaldehyde + Glycine  (cytosol)
   Genes: PP_0321

3. glycerate dehydrogenase
   H + Nicotinamide adenine dinucleotide reduced + Hydroxypyruvate <=> NAD+ + R Glycerate  (cytosol)
   Genes: PP_0762

Genes: PP_0671, PP_0322, PP_0762, PP_0321